One subsystem of AGORA2 Streptococcus pneumoniae 2090008, a genome-scale metabolic model of Streptococcus pneumoniae 2090008, version 2.01: 18 reactions and 20 genes.

- 5 Methyltetrahydropteroyltri L glutamate + S-Adenosyl-L-homocysteine + proton ⇌ S-Adenosyl-L-methionine + Tetrahydropteroyltri L glutamate in the cytosol. Methyltransferase (EC 2.1.1.-), encoded by AMCSP20_RS06535.
- S-Adenosyl-L-homocysteine + Water ⇌ Adenine + S-Ribosyl-L-homocysteine in the cytosol. S-adenosylhomocysteine nucleosidase reversible (EC 3.2.2.9), encoded by AMCSP20_RS08390 and AMCSP20_RS08390.
- S-Ribosyl-L-homocysteine → 4,5-dihydroxy-2,3-pentanedione + L-homocysteine in the cytosol. S-ribosylhomocysteine cleavage enzyme (EC 4.4.1.21), encoded by AMCSP20_RS05470.
- L-homocysteine + L-serine → L-cystathionine + Water in the cytosol. Cystathionine Beta-Synthase (EC 4.2.1.22), encoded by 914148.3.2294_5.peg.
- L-cystathionine + Water → L-homocysteine + Ammonium + Pyruvate in the cytosol. cystathionine b-lyase (EC 4.4.1.8), encoded by 914148.3.689_18.peg.
- 5 Methyltetrahydropteroyltri L glutamate + L-homocysteine → L-methionine + Tetrahydropteroyltri L glutamate in the cytosol. 5 methyltetrahydropteroyltriglutamate homocysteine S methyltransferase (EC 2.1.1.14), encoded by 914148.3.597_18.peg.
- ATP + Water + L-methionine → S-Adenosyl-L-methionine + hydrogenphosphate + Diphosphate in the cytosol. Methionine Adenosyltransferase (EC 2.5.1.6), encoded by AMCSP20_RS07305.
- L-Methionine Sulfoxide + Reduced thioredoxin ⇌ Water + L-methionine + Oxidized thioredoxin in the cytosol. L-methionine-S-oxide reductase, reversible (EC 1.8.4.13, 1.8.4.14), encoded by AMCSP20_RS09990 or AMCSP20_RS06845.
- O-Acetyl-L-serine + Reduced thioredoxin + thiosulfate(2-) ⇌ Acetate + L-cysteine + proton + Sulfite + Oxidized thioredoxin in the cytosol. cysteine synthase (Thiosulfate) (EC 2.5.1.47), encoded by AMCSP20_RS14330.
- L-cysteine + Water → Hydrogen sulfide + Ammonium + Pyruvate in the cytosol. Cysteine Desulfhydrase (EC 4.4.1.1), encoded by AMCSP20_RS06915.
- O-Acetyl-L-homoserine + Hydrogen sulfide → Acetate + proton + L-homocysteine in the cytosol. O-acetylhomoserine (thiol)-lyase (EC 2.5.1.49), encoded by 914148.3.1245.peg or 914148.3.1246.peg.
- O-Acetyl-L-serine + Hydrogen sulfide → Acetate + L-cysteine + proton in the cytosol. cysteine synthase (EC 2.5.1.47), encoded by 914148.3.2294_5.peg.
- O-Acetyl-L-homoserine + L-cysteine → Acetate + L-cystathionine + proton in the cytosol. O-Acetyl-L-homoserine succinate-lyase (adding cysteine) (EC 2.5.1.48), encoded by 914148.3.1540.peg.
- L-cysteine + O-Succinyl-L-homoserine ⇌ L-cystathionine + proton + Succinate in the cytosol. O-succinylhomoserine lyase reversible (EC 4.2.99.9), encoded by AMCSP20_RS10760.
- Water + O-Succinyl-L-homoserine ⇌ 2-Oxobutanoate + proton + Ammonium + Succinate in the cytosol. O-succinylhomoserine lyase (elimination), reversible (EC 4.2.99.9), encoded by AMCSP20_RS10760.
- L-homoserine + Succinyl-CoA → Coenzyme A + O-Succinyl-L-homoserine in the cytosol. homoserine O-succinyltransferase (EC 2.3.1.46), encoded by 914148.3.1592.peg.
- Acetyl-CoA + L-serine → O-Acetyl-L-serine + Coenzyme A in the cytosol. Serine acetyltransferase (EC 2.3.1.30), encoded by 914148.3.2175_3.peg or 914148.3.600_1.peg.
- L-serine → Ammonium + Pyruvate in the cytosol. L-Serine Ammonia-Lyase Ec:4.3.1.17, encoded by AMCSP20_RS04205 and AMCSP20_RS04200.

Subsystem: Methionine and cysteine metabolism